1950481.0 (lanl/friendlyNets): Alanine, aspartate and glutamate metabolism
Organism: Bacteroidales bacterium UBA3300
15 reactions and 34 genes.
The model file names no subsystems; reactions are grouped by the subsystem or pathway that their identifiers have in BiGG, VMH, KEGG or MetaCyc, so a group may be only a fragment of its pathway.

1. Carbon-dioxide:ammonia ligase (ADP-forming,carbamate-phosphorylating) (rxn00113_c0), EC 6.3.4.16, 6.3.4.16-
   H2O + 2 ATP + CO2 + NH3 → Carbamoylphosphate + 2 ADP + Phosphate + 3 H+  (cytosol)
   Genes: MDA3824074.1

2. L-Aspartic acid:oxygen oxidoreductase (deaminating) (rxn00262_c0), EC 1.4.3.16, 1.4.3.2
   O2 + H2O + L-Aspartate → NH3 + H2O2 + Oxaloacetate  (cytosol)
   Genes: MDA3821630.1

3. L-Aspartate:2-oxoglutarate aminotransferase (rxn00260_c0), EC 2.6.1.1
   2-Oxoglutarate + L-Aspartate ⇌ L-Glutamate + Oxaloacetate  (cytosol)
   Genes: MDA3822696.1 or MDA3823045.1

4. L-Alanine:2-oxoglutarate aminotransferase (rxn00191_c0), EC 2.6.1.2
   2-Oxoglutarate + L-Alanine ⇌ Pyruvate + L-Glutamate  (cytosol)
   Genes: MDA3823383.1 or MDA3823790.1

5. L-glutamine:D-fructose-6-phosphate isomerase (deaminating) (rxn00555_c0), EC 2.6.1.16
   L-Glutamine + D-fructose-6-phosphate ⇌ L-Glutamate + D-Glucosamine phosphate  (cytosol)
   Genes: MDA3821083.1

6. L-Glutamate:ammonia ligase (ADP-forming) (rxn00187_c0), EC 6.3.1.2
   ATP + NH3 + L-Glutamate → ADP + Phosphate + L-Glutamine + H+  (cytosol)
   Genes: MDA3821444.1 or MDA3823960.1 or MDA3823740.1

7. L-aspartate:L-glutamine amido-ligase (AMP-forming) (rxn00416_c0), EC 6.3.5.4
   L-Glutamine + H2O + ATP + L-Aspartate → L-Asparagine + PPi + AMP + L-Glutamate + 2 H+  (cytosol)
   Genes: MDA3823142.1 or MDA3824170.1

8. L-Glutamate:NADP+ oxidoreductase (deaminating) (rxn00184_c0), EC 1.4.1.3, 1.4.1.4
   H2O + NADP + L-Glutamate ⇌ NADPH + NH3 + 2-Oxoglutarate + H+  (cytosol)
   Genes: MDA3822996.1 or MDA3824168.1 or MDA3824169.1 or MDA3821030.1 or MDA3822205.1 or MDA3822997.1 or MDA3823411.1 or MDA3821097.1 or MDA3823919.1

9. L-Glutamate:NADP+ oxidoreductase (transaminating) (rxn00085_c0), EC 1.4.1.13
   NADP + 2 L-Glutamate ⇌ NADPH + 2-Oxoglutarate + L-Glutamine + H+  (cytosol)
   Genes: (MDA3822996.1 or MDA3824168.1) and (MDA3824169.1 or MDA3821030.1 or MDA3822205.1 or MDA3822997.1 or MDA3823411.1)

10. L-Glutamine amidohydrolase (rxn00189_c0), EC 3.5.1.2, 3.5.1.38, 6.3.5.4
   H2O + L-Glutamine → NH3 + L-Glutamate  (cytosol)
   Genes: MDA3821817.1 or MDA3821499.1 or MDA3823708.1 or MDA3824177.1 or MDA3822025.1 or MDA3822547.1

11. L-Asparagine amidohydrolase (rxn00342_c0), EC 3.5.1.1, 3.5.1.38
   H2O + L-Asparagine → NH3 + L-Aspartate  (cytosol)
   Genes: MDA3821099.1

12. L-Aspartate:ammonia ligase (AMP-forming) (rxn00340_c0), EC 6.3.1.1, 6.3.5.4
   ATP + NH3 + L-Aspartate → PPi + AMP + 2 H+ + L-Asparagine  (cytosol)
   Genes: MDA3822341.1 or MDA3824229.1 or MDA3823131.1

13. aspartate racemase (rxn00348_c0), EC 5.1.1.13
   L-Aspartate ⇌ D-Aspartate  (cytosol)
   Genes: MDA3821612.1

14. L-Citrulline:L-aspartate ligase (AMP-forming) (rxn01434_c0), EC 6.3.4.5
   ATP + L-Aspartate + Citrulline → PPi + AMP + 2 H+ + L-Argininosuccinate  (cytosol)
   Genes: MDA3822489.1

15. 2-(Nomega-L-arginino)succinate arginine-lyase (fumarate-forming) (rxn00802_c0), EC 4.3.2.1
   L-Argininosuccinate ⇌ L-Arginine + Fumarate  (cytosol)
   Genes: MDA3822492.1